Cardiolipin Biosynthesis CL(10:0/19:0/21:0/24:0) (SMP0178893)

Organism: Homo sapiens
Category: Metabolite Pathway / Metabolic

Description:
Cardiolipin (CL) is an important component of the inner mitochondrial membrane where it constitutes about 20% of the total lipid composition. It is essential for the optimal function of numerous enzymes that are involved in mitochondrial energy metabolism (Wikipedia). Cardiolipin biosynthesis occurs mainly in the mitochondria, but there also exists an alternative synthesis route for CDP-diacylglycerol that takes place in the endoplasmic reticulum. This second route may supplement this pathway. All membrane-localized enzymes are coloured dark green in the image. First, dihydroxyacetone phosphate (or glycerone phosphate) from glycolysis is used by the cytosolic enzyme glycerol-3-phosphate dehydrogenase [NAD(+)] to synthesize sn-glycerol 3-phosphate. Second, the mitochondrial outer membrane enzyme glycerol-3-phosphate acyltransferase esterifies an acyl-group to the sn-1 position of sn-glycerol 3-phosphate to form 1-acyl-sn-glycerol 3-phosphate (lysophosphatidic acid or LPA). Third, the enzyme 1-acyl-sn-glycerol-3-phosphate acyltransferase converts LPA into phosphatidic acid (PA or 1,2-diacyl-sn-glycerol 3-phosphate) by esterifying an acyl-group to the sn-2 position of the glycerol backbone. PA is then transferred to the inner mitochondrial membrane to continue cardiolipin synthesis. Fourth, magnesium-dependent phosphatidate cytidylyltransferase catalyzes the conversion of PA into CDP-diacylglycerol. Fifth, CDP-diacylglycerol--glycerol-3-phosphate 3-phosphatidyltransferase synthesizes phosphatidylglycerophosphate (PGP). Sixth, phosphatidylglycerophosphatase and protein-tyrosine phosphatase dephosphorylates PGP to form phosphatidylglycerol (PG). Last, cardiolipin synthase catalyzes the synthesis of cardiolipin by transferring a phosphatidyl group from a second CDP-diacylglycerol to PG. It requires a divalent metal cation cofactor.

References:
PMID 16678169, PMID 21173190, PMID 22409430, PMID 18238778, PMID 16460752, PMID 24549054, PMID 7772607, PMID 14702039, PMID 17974005